Peptide metabolism in Escherichia coli DEC5D
Subsystem of AGORA2 Escherichia coli DEC5D, a genome-scale metabolic model of Escherichia coli DEC5D, version 2.01. It holds 18 reactions and 10 genes.

1. Hydrolysis of L-alanyl-L-aspartate, EC 3.4.11.23
   L-alanyl-L-aspartate + H2O <=> L-alanine + L-aspartate  (cytosol)
   Genes: (BB99_RS21005 or WP_001018194.1) or BB99_RS22445 or BB99_RS09335 or BB99_RS16655 or BB99_RS20550 or BB99_RS17185 or (BB99_RS08695 or WP_000133587.1) or (BB99_RS22180 or BB99_RS17185)

2. Hydrolysis of L-alanyl-L-glutamine, EC 3.4.11.23
   L-alanyl-L-glutamine + H2O <=> L-alanine + L-glutamine  (cytosol)
   Genes: (BB99_RS21005 or WP_001018194.1) or BB99_RS22445 or BB99_RS09335 or BB99_RS16655 or BB99_RS20550 or BB99_RS17185 or (WP_000133587.1 or BB99_RS08695) or (BB99_RS22180 or BB99_RS17185)

3. Hydrolysis of L-alanyl-L-glutamate, EC 3.4.11.23
   L-alanyl-L-glutamate + H2O <=> L-alanine + L-glutamate  (cytosol)
   Genes: (WP_001018194.1 or BB99_RS21005) or BB99_RS22445 or BB99_RS09335 or BB99_RS16655 or BB99_RS20550 or BB99_RS17185 or (WP_000133587.1 or BB99_RS08695) or (BB99_RS17185 or BB99_RS22180)

4. Hydrolysis of L-alanylglycine, EC 3.4.11.23
   L-alanylglycine + H2O <=> L-alanine + Glycine  (cytosol)
   Genes: (BB99_RS21005 or WP_001018194.1) or BB99_RS22445 or BB99_RS09335 or BB99_RS16655 or BB99_RS20550 or BB99_RS17185 or (BB99_RS08695 or WP_000133587.1) or (BB99_RS22180 or BB99_RS17185)

5. Hydrolysis of L-alanyl-L-histidine, EC 3.4.11.23
   L-alanyl-L-histidine + H2O <=> L-alanine + L-histidine  (cytosol)
   Genes: (WP_001018194.1 or BB99_RS21005) or BB99_RS22445 or BB99_RS09335 or BB99_RS16655 or BB99_RS20550 or BB99_RS17185 or (WP_000133587.1 or BB99_RS08695) or (BB99_RS22180 or BB99_RS17185)

6. Hydrolysis of L-alanyl-L-leucine, EC 3.4.11.23
   L-alanyl-L-leucine + H2O <=> L-alanine + L-leucine  (cytosol)
   Genes: (WP_001018194.1 or BB99_RS21005) or BB99_RS22445 or BB99_RS09335 or BB99_RS16655 or BB99_RS20550 or BB99_RS17185 or (WP_000133587.1 or BB99_RS08695) or (BB99_RS17185 or BB99_RS22180)

7. Hydrolysis of L-alanyl-L-threonine, EC 3.4.11.23
   L-alanyl-L-threonine + H2O <=> L-alanine + L-threonine  (cytosol)
   Genes: (WP_001018194.1 or BB99_RS21005) or BB99_RS22445 or BB99_RS09335 or BB99_RS16655 or BB99_RS20550 or BB99_RS17185 or (WP_000133587.1 or BB99_RS08695) or (BB99_RS17185 or BB99_RS22180)

8. Hydrolysis of L-methionyl-L-alanine, EC 3.4.11.23
   H2O + L-methionyl-L-alanine <=> L-alanine + L-methionine  (cytosol)
   Genes: (WP_001018194.1 or BB99_RS21005) or BB99_RS22445 or BB99_RS09335 or BB99_RS16655 or BB99_RS20550 or BB99_RS17185 or (WP_000133587.1 or BB99_RS08695) or (BB99_RS22180 or BB99_RS17185)

9. Hydrolysis of Glycyl-L-methionine, EC 3.4.11.23
   Glycyl-L-methionine + H2O <=> Glycine + L-methionine  (cytosol)
   Genes: (BB99_RS21005 or WP_001018194.1) or BB99_RS22445 or BB99_RS09335 or BB99_RS16655 or BB99_RS20550 or BB99_RS17185 or (WP_000133587.1 or BB99_RS08695) or (BB99_RS22180 or BB99_RS17185)

10. Hydrolysis of Glycyl-L-asparagine, EC 3.4.11.23
   Glycyl-L-asparagine + H2O <=> L-asparagine + Glycine  (cytosol)
   Genes: (BB99_RS21005 or WP_001018194.1) or BB99_RS22445 or BB99_RS09335 or BB99_RS16655 or BB99_RS20550 or BB99_RS17185 or (WP_000133587.1 or BB99_RS08695) or (BB99_RS22180 or BB99_RS17185)

11. Hydrolysis of Glycyl-L-aspartate, EC 3.4.11.23
   Glycyl-L-aspartate + H2O <=> L-aspartate + Glycine  (cytosol)
   Genes: (BB99_RS21005 or WP_001018194.1) or BB99_RS22445 or BB99_RS09335 or BB99_RS16655 or BB99_RS20550 or BB99_RS17185 or (BB99_RS08695 or WP_000133587.1) or (BB99_RS22180 or BB99_RS17185)

12. Hydrolysis of Glycyl-L-glutamine, EC 3.4.11.23
   Glycyl-L-glutamine + H2O <=> L-glutamine + Glycine  (cytosol)
   Genes: (BB99_RS21005 or WP_001018194.1) or BB99_RS22445 or BB99_RS09335 or BB99_RS16655 or BB99_RS20550 or BB99_RS17185 or (BB99_RS08695 or WP_000133587.1) or (BB99_RS17185 or BB99_RS22180)

13. Hydrolysis of Glycyl-L-glutamate, EC 3.4.11.23
   Glycyl-L-glutamate + H2O <=> L-glutamate + Glycine  (cytosol)
   Genes: (WP_001018194.1 or BB99_RS21005) or BB99_RS22445 or BB99_RS09335 or BB99_RS16655 or BB99_RS20550 or BB99_RS17185 or (WP_000133587.1 or BB99_RS08695) or (BB99_RS22180 or BB99_RS17185)

14. Hydrolysis of Glycylleucine, EC 3.4.11.2
   Glycylleucine + H2O <=> Glycine + L-leucine  (cytosol)
   Genes: (WP_001018194.1 or BB99_RS21005) or BB99_RS22445 or BB99_RS09335 or BB99_RS16655 or BB99_RS20550 or BB99_RS17185 or (BB99_RS08695 or WP_000133587.1) or (BB99_RS22180 or BB99_RS17185)

15. Hydrolysis of Glycylphenylalanine, EC 3.4.11.2
   Glycylphenylalanine + H2O <=> Glycine + L-phenylalanine  (cytosol)
   Genes: (BB99_RS21005 or WP_001018194.1) or BB99_RS22445 or BB99_RS09335 or BB99_RS16655 or BB99_RS20550 or BB99_RS17185 or (BB99_RS08695 or WP_000133587.1) or (BB99_RS22180 or BB99_RS17185)

16. Hydrolysis of Prolylglycine, EC 3.4.13.18
   Glycylproline + H2O <=> Glycine + L-proline  (cytosol)
   Genes: (BB99_RS21005 or WP_001018194.1) or BB99_RS22445 or BB99_RS09335 or BB99_RS16655 or BB99_RS20550 or BB99_RS17185 or (BB99_RS08695 or WP_000133587.1) or (BB99_RS17185 or BB99_RS22180)

17. Hydrolysis of Glycyl-L-tyrosine, EC 3.4.11.23
   Glycyl-L-tyrosine + H2O <=> Glycine + L-tyrosine  (cytosol)
   Genes: (BB99_RS21005 or WP_001018194.1) or BB99_RS22445 or BB99_RS09335 or BB99_RS16655 or BB99_RS20550 or BB99_RS17185 or (BB99_RS08695 or WP_000133587.1) or (BB99_RS17185 or BB99_RS22180)

18. Gly-Cys aminopeptidase
   Gly-Cys + H2O => L-cysteine + Glycine  (cytosol)
   Genes: (BB99_RS21005 or WP_001018194.1) or BB99_RS22445 or BB99_RS09335 or BB99_RS16655 or BB99_RS20550 or BB99_RS17185 or (BB99_RS08695 or WP_000133587.1) or (BB99_RS17185 or BB99_RS22180)